KBase model GCF_000317125.1: Lysine biosynthesis
Organism: Chroococcidiopsis thermalis PCC 7203
7 reactions and 6 genes.
The model file names no subsystems; reactions are grouped by the subsystem or pathway that their identifiers have in BiGG, VMH, KEGG or MetaCyc, so a group may be only a fragment of its pathway.

1. LL-2,6-Diaminoheptanedioate 2-epimerase, EC 5.1.1.7
   LL-2,6-Diaminopimelate <-> meso-2,6-Diaminopimelate  (cytosol)
   Genes: CHRO_RS08550 and CHRO_RS23685 and CHRO_RS08585

2. UDP-N-acetylmuramoyl-L-alanyl-D-glutamate:(L)-meso-2,6-diaminoheptanedioate gamma-ligase (ADP-forming), EC 6.3.2.13
   ATP + meso-2,6-Diaminopimelate + UDP-N-acetylmuramoyl-L-alanyl-D-glutamate -> ADP + Phosphate + H+ + UDP-N-acetylmuramoyl-L-alanyl-D-gamma-glutamyl-meso-2-6-diaminopimelate  (cytosol)
   Genes: CHRO_RS09200

3. UDP-N-acetylmuramoyl-L-alanyl-D-glutamyl-meso-2,6-diaminoheptanedioate:D-alanyl-D-alanine ligase(ADP-forming), EC 6.3.2.10, 6.3.2.15
   ATP + Ala-Ala + UDP-N-acetylmuramoyl-L-alanyl-D-gamma-glutamyl-meso-2-6-diaminopimelate -> ADP + Phosphate + H+ + UDP-N-acetylmuramoyl-L-alanyl-D-glutamyl-6-carboxy-L-lysyl-D-alanyl- D-alanine  (cytosol)

4. meso-2,6-diaminoheptanedioate carboxy-lyase (L-lysine-forming), EC 4.1.1.20
   H+ + meso-2,6-Diaminopimelate -> CO2 + L-Lysine  (cytosol)
   Genes: CHRO_RS26800

5. rxn03012, EC 3.5.99.-
   L-2-Amino-6-oxopimelate -> H2O + H+ + tetrahydrodipicolinate  (cytosol)

6. LL-2,6-diaminoheptanedioate:2-oxoglutarate aminotransferase, EC 2.6.1.83
   2-Oxoglutarate + LL-2,6-Diaminopimelate <-> H2O + L-Glutamate + H+ + tetrahydrodipicolinate  (cytosol)
   Genes: CHRO_RS11865

7. 2,3,4,5-Tetrahydrodipicolinate:NADP+ oxidoreductase, EC 1.3.1.26
   NADPH + H+ + Dihydrodipicolinate -> NADP + tetrahydrodipicolinate  (cytosol)